One subsystem of AGORA2 Escherichia coli P0301867 7, a genome-scale metabolic model of Escherichia coli P0301867 7, version 2.01: 11 reactions and 14 genes.

1. Acetyl Coenzyme A C-Acetyltransferase, EC 2.3.1.9
   2 Acetyl-CoA ⇌ Acetoacetyl-CoA + CoA  (cytosol)
   Genes: (ECP03018677_RS21485 or ECP03018677_RS12650 or ECP03018677_RS13230) or (ECP03018677_RS13230 or ECP03018677_RS12650 or ECP03018677_RS15620 or ECP03018677_RS21485)
   Rhea 21039; KEGG R00238; MetaNetX MNXR95194

2. anthranilate synthase, EC 4.1.3.27
   chorismate + L-glutamine → anthranilate + L-glutamate + H+ + Pyruvate  (cytosol)
   Genes: 1116070.3.1464_1.peg or 1116070.3.2203_1.peg
   MetaNetX MNXR32743

3. anthranilate phosphoribosyltransferase, EC 2.4.2.18
   anthranilate + 5-Phospho-alpha-D-ribose 1-diphosphate → Diphosphate + N-(5-Phospho-D-ribosyl)anthranilate  (cytosol)
   Genes: 1116070.3.1463_5.peg
   MetaNetX MNXR68365

4. phosphoribosylanthranilate isomerase, EC 5.3.1.24
   N-(5-Phospho-D-ribosyl)anthranilate ⇌ 1-(2-Carboxyphenylamino)-1-deoxy-D-ribulose 5-phosphate  (cytosol)
   Genes: 1116070.3.1462_9_6.peg
   MetaNetX MNXR4422

5. indole-3-glycerol-phosphate synthase, EC 4.1.1.48
   1-(2-Carboxyphenylamino)-1-deoxy-D-ribulose 5-phosphate + H+ → C-(3-Indolyl)-glycerol 3-phosphate + CO2 + H2O  (cytosol)
   Genes: 1116070.3.1462_9_6.peg
   MetaNetX MNXR3091

6. tryptophan synthase (indoleglycerol phosphate), EC 4.2.1.20
   C-(3-Indolyl)-glycerol 3-phosphate + L-serine → Glyceraldehyde 3-phosphate + H2O + L-tryptophan  (cytosol)
   Genes: 1116070.3.1460_10.peg or 1116070.3.1461_11.peg
   MetaNetX MNXR7565

7. (1S,2R)-1-C-(indol-3-yl)glycerol 3-phosphate, EC 4.2.1.20
   C-(3-Indolyl)-glycerol 3-phosphate ⇌ Glyceraldehyde 3-phosphate + Indole  (cytosol)
   Genes: ECP03018677_RS07410 and ECP03018677_RS07405
   MetaNetX MNXR9546

8. tryptophan synthase (indole), EC 4.2.1.122, 4.2.1.20
   Indole + L-serine → H2O + L-tryptophan  (cytosol)
   Genes: ECP03018677_RS07405 and ECP03018677_RS07410

9. Tryptophan 2-monooxygenase, EC 1.13.12.3
   O2 + L-tryptophan → CO2 + H2O + Indole-3-acetamide  (cytosol)
   MetaNetX MNXR7538

10. Tryptophanase (L-tryptophan) irreversible
   H2O + L-tryptophan → Indole + Ammonium + Pyruvate  (cytosol)

11. anthranilate synthase 2, EC 4.1.3.27
   chorismate + Ammonium → anthranilate + H2O + H+ + Pyruvate  (cytosol)
   Genes: ECP03018677_RS07425 and ECP03018677_RS07420
   MetaNetX MNXR81688

Subsystem: Tryptophan metabolism